One subsystem of AGORA2 Cutibacterium acnes HL007PA1, a genome-scale metabolic model of Cutibacterium acnes HL007PA1, version 2.01: 6 reactions and 9 genes.

1. S-Alkyl-L-cysteine S-oxide alkyl-sulfenate-lyase
   S-Alkyl-L-cysteine S-oxide ⇌ 2-aminoacrylic acid + Alkyl sulfenate  (cytosol)
   Genes: WP_002520374.1

2. thiol-containing-reductant:hydroperoxide oxidoreductase
   2 Aryl thiol + Hydroperoxide ⇌ H2O + alcohol + Oxidized thiol-containing reductant (R-S-S-R)  (cytosol)
   Genes: WP_002516758.1 or WP_002514430.1 or WP_002515818.1

3. 2-mercaptoethanesulfonate,acetoacetate:NADP+ oxidoreductase
   Acetoacetate + Coenzyme M + NADP+ ⇌ CO2 + NADPH + 2-(2-Oxopropylthio)ethanesulfonate  (cytosol)
   Genes: WP_002515813.1

4. S-Methyl-3-phospho-1-thio-D-glycerate phosphohydrolase
   H2O + S-Methyl-3-phospho-1-thio-D-glycerate ⇌ H+ + S-Methyl-1-thio-D-glycerate + phosphate  (cytosol)
   Genes: HMPREF9616_RS10950

5. Thioredoxin reductase (EC 1.8.1.9)
   H+ + NADPH + Oxidized thioredoxin ⇌ NADP+ + Reduced thioredoxin  (cytosol)
   Genes: HMPREF9616_RS11015

6. Thiosulfate thiol sulfurtransferase
   2 Reduced glutathione + thiosulfate(2-) ⇌ Oxidized glutathione + Hydrogen sulfide + Sulfite  (cytosol)
   Genes: HMPREF9616_RS02305 or WP_002516976.1

Subsystem: Sulfur metabolism